Pathway: Metabolic pathways - Pseudomonas salmasensis (part 2 of 9)
KEGG pathway psam01100
Organism: Pseudomonas salmasensis (Prokaryotes > Bacteria > other Gammaproteobacteria > Pseudomonas)
Projected from a reference pathway through KEGG orthologs, so not all of it need apply to this organism.
Only part of this genome's gene assignments is listed here.

[Pentose phosphate pathway (Pentose phosphate cycle) (module M00004, complete in this genome)]
(1) beta-D-Glucose 6-phosphate <=> D-Glucono-1,5-lactone 6-phosphate. beta-D-Glucose 6-phosphate + NADP+ <=> D-Glucono-1,5-lactone 6-phosphate + NADPH + H+ (R02736, EC 1.1.1.363, 1.1.1.49). Catalysed by glucose-6-phosphate 1-dehydrogenase: zwf (HU731_003310), zwf (HU731_009340). Alternatively: beta-D-Glucose 6-phosphate + NAD+ <=> D-Glucono-1,5-lactone 6-phosphate + NADH + H+ (R10907, EC 1.1.1.363). Catalysed by glucose-6-phosphate 1-dehydrogenase: zwf.
(2) D-Glucono-1,5-lactone 6-phosphate <=> 6-Phospho-D-gluconate. D-Glucono-1,5-lactone 6-phosphate + H2O <=> 6-Phospho-D-gluconate (R02035, EC 3.1.1.31). Catalysed by 6-phosphogluconolactonase: pgl (HU731_009335); 6-phosphogluconolactonase: HU731_000940.
(3) 6-Phospho-D-gluconate <=> D-Ribulose 5-phosphate. 6-Phospho-D-gluconate + NADP+ <=> D-Ribulose 5-phosphate + CO2 + NADPH + H+ (R01528, EC 1.1.1.44). Catalysed by 6-phosphogluconate dehydrogenase: gnd (HU731_003315). Alternatively: 6-Phospho-D-gluconate + NAD+ <=> D-Ribulose 5-phosphate + CO2 + NADH + H+ (R10221, EC 1.1.1.343). Catalysed by 6-phosphogluconate dehydrogenase: gnd.
(4) D-Ribulose 5-phosphate <=> D-Xylulose 5-phosphate (R01529, EC 5.1.3.1). Catalysed by ribulose-phosphate 3-epimerase: rpe (HU731_012965).
(5) From the product of step 3: D-Ribulose 5-phosphate <=> D-Ribose 5-phosphate. D-Ribose 5-phosphate <=> D-Ribulose 5-phosphate (R01056, EC 5.3.1.6). Catalysed by ribose 5-phosphate isomerase A: rpiA (HU731_014470); ribose 5-phosphate isomerase B: rpiB (HU731_000320).
(6) D-Ribose 5-phosphate + D-Xylulose 5-phosphate <=> Sedoheptulose 7-phosphate + D-Glyceraldehyde 3-phosphate. Sedoheptulose 7-phosphate + D-Glyceraldehyde 3-phosphate <=> D-Ribose 5-phosphate + D-Xylulose 5-phosphate (R01641, EC 2.2.1.1). Catalysed by transketolase: tkt (HU731_000250), tkt (HU731_013640).
(7) Sedoheptulose 7-phosphate + D-Glyceraldehyde 3-phosphate <=> D-Erythrose 4-phosphate + D-Fructose 6-phosphate (R08575, EC 2.2.1.2). Catalysed by transaldolase: tal (HU731_023730).
(8) D-Erythrose 4-phosphate + D-Xylulose 5-phosphate <=> D-Fructose 6-phosphate + D-Glyceraldehyde 3-phosphate. D-Fructose 6-phosphate + D-Glyceraldehyde 3-phosphate <=> D-Erythrose 4-phosphate + D-Xylulose 5-phosphate (R01067, EC 2.2.1.1). Catalysed by transketolase: tkt.
(9) D-Fructose 6-phosphate <=> alpha-D-Glucose 6-phosphate. alpha-D-Glucose 6-phosphate <=> D-Fructose 6-phosphate (R13199, EC 5.3.1.9). Catalysed by glucose-6-phosphate isomerase: pgi (HU731_011400).
(10) alpha-D-Glucose 6-phosphate <=> beta-D-Glucose 6-phosphate (R02739, EC 5.1.3.15, 5.3.1.9). Catalysed by glucose-6-phosphate 1-epimerase: HU731_015555; glucose-6-phosphate isomerase: pgi.

[Valine/isoleucine biosynthesis, pyruvate => valine / 2-oxobutanoate => isoleucine (module M00019, complete in this genome)]
(1) Pyruvate <=> (S)-2-Acetolactate. (S)-2-Acetolactate + CO2 <=> 2 Pyruvate (R00226, EC 2.2.1.6). Catalysed by acetolactate synthase I/II/III large subunit: HU731_011290, HU731_015630, HU731_023310; acetolactate synthase I/III small subunit: ilvN (HU731_011285).
(2) (S)-2-Acetolactate <=> 3-Hydroxy-3-methyl-2-oxobutanoic acid (R05071, EC 1.1.1.86). Catalysed by ketol-acid reductoisomerase: ilvC (HU731_011280).
(3) 3-Hydroxy-3-methyl-2-oxobutanoic acid => (R)-2,3-Dihydroxy-3-methylbutanoate. (R)-2,3-Dihydroxy-3-methylbutanoate + NADP+ <=> 3-Hydroxy-3-methyl-2-oxobutanoic acid + NADPH + H+ (R04440, EC 1.1.1.86). Catalysed by ketol-acid reductoisomerase: ilvC.
  Alternative to steps 2-3: (S)-2-Acetolactate => (R)-2,3-Dihydroxy-3-methylbutanoate. (R)-2,3-Dihydroxy-3-methylbutanoate + NADP+ <=> (S)-2-Acetolactate + NADPH + H+ (R04439, EC 1.1.1.86). Catalysed by ketol-acid reductoisomerase: ilvC.
(4) (R)-2,3-Dihydroxy-3-methylbutanoate <=> 3-Methyl-2-oxobutanoic acid. (R)-2,3-Dihydroxy-3-methylbutanoate <=> 3-Methyl-2-oxobutanoic acid + H2O (R04441, EC 4.2.1.9). Catalysed by dihydroxy-acid dehydratase: ilvD (HU731_014115).
(5) 3-Methyl-2-oxobutanoic acid <=> L-Valine. L-Valine + 2-Oxoglutarate <=> 3-Methyl-2-oxobutanoic acid + L-Glutamate (R01214, EC 2.6.1.42). Catalysed by branched-chain amino acid aminotransferase: HU731_005130.
(6) New starting compound: 2-Oxobutanoate <=> (S)-2-Aceto-2-hydroxybutanoate. Pyruvate + 2-Oxobutanoate <=> (S)-2-Aceto-2-hydroxybutanoate + CO2 (R08648, EC 2.2.1.6). Catalysed by acetolactate synthase I/II/III large subunit: HU731_011290, HU731_015630, HU731_023310; acetolactate synthase I/III small subunit: ilvN.
(7) (S)-2-Aceto-2-hydroxybutanoate <=> (R)-3-Hydroxy-3-methyl-2-oxopentanoate (R05069, EC 1.1.1.86). Catalysed by ketol-acid reductoisomerase: ilvC.
(8) (R)-3-Hydroxy-3-methyl-2-oxopentanoate => (R)-2,3-Dihydroxy-3-methylpentanoate. (R)-2,3-Dihydroxy-3-methylpentanoate + NADP+ <=> (R)-3-Hydroxy-3-methyl-2-oxopentanoate + NADPH + H+ (R05068, EC 1.1.1.86). Catalysed by ketol-acid reductoisomerase: ilvC.
(9) (R)-2,3-Dihydroxy-3-methylpentanoate <=> (S)-3-Methyl-2-oxopentanoic acid. (R)-2,3-Dihydroxy-3-methylpentanoate <=> (S)-3-Methyl-2-oxopentanoic acid + H2O (R05070, EC 4.2.1.9). Catalysed by dihydroxy-acid dehydratase: ilvD.
(10) (S)-3-Methyl-2-oxopentanoic acid <=> L-Isoleucine. L-Isoleucine + 2-Oxoglutarate <=> (S)-3-Methyl-2-oxopentanoic acid + L-Glutamate (R02199, EC 2.6.1.42). Catalysed by branched-chain amino acid aminotransferase: HU731_005130.

[Lysine biosynthesis, succinyl-DAP pathway, aspartate => lysine (module M00016, complete in this genome)]
(1) L-Aspartate <=> 4-Phospho-L-aspartate. ATP + L-Aspartate <=> ADP + 4-Phospho-L-aspartate (R00480, EC 2.7.2.4). Catalysed by aspartate kinase: HU731_008915.
(2) 4-Phospho-L-aspartate <=> L-Aspartate 4-semialdehyde. L-Aspartate 4-semialdehyde + Orthophosphate + NADP+ <=> 4-Phospho-L-aspartate + NADPH + H+ (R02291, EC 1.2.1.11). Catalysed by aspartate-semialdehyde dehydrogenase: asd (HU731_006020).
(3) L-Aspartate 4-semialdehyde <=> (2S,4S)-4-Hydroxy-2,3,4,5-tetrahydrodipicolinate. L-Aspartate 4-semialdehyde + Pyruvate <=> (2S,4S)-4-Hydroxy-2,3,4,5-tetrahydrodipicolinate + H2O (R10147, EC 4.3.3.7). Catalysed by 4-hydroxy-tetrahydrodipicolinate synthase: HU731_022985, dapA (HU731_023205), HU731_026580.
(4) (2S,4S)-4-Hydroxy-2,3,4,5-tetrahydrodipicolinate <=> 2,3,4,5-Tetrahydrodipicolinate. 2,3,4,5-Tetrahydrodipicolinate + NAD+ + H2O <=> (2S,4S)-4-Hydroxy-2,3,4,5-tetrahydrodipicolinate + NADH + H+ (R04198, EC 1.17.1.8). Catalysed by 4-hydroxy-tetrahydrodipicolinate reductase: dapB (HU731_011525). Alternatively: 2,3,4,5-Tetrahydrodipicolinate + NADP+ + H2O <=> (2S,4S)-4-Hydroxy-2,3,4,5-tetrahydrodipicolinate + NADPH + H+ (R04199, EC 1.17.1.8). Catalysed by 4-hydroxy-tetrahydrodipicolinate reductase: dapB.
(5) 2,3,4,5-Tetrahydrodipicolinate <=> N-Succinyl-2-L-amino-6-oxoheptanedioate. Succinyl-CoA + 2,3,4,5-Tetrahydrodipicolinate + H2O <=> CoA + N-Succinyl-2-L-amino-6-oxoheptanedioate (R04365, EC 2.3.1.117). Catalysed by 2,3,4,5-tetrahydropyridine-2,6-dicarboxylate N-succinyltransferase: dapD (HU731_022290).
(6) N-Succinyl-2-L-amino-6-oxoheptanedioate <=> N-Succinyl-LL-2,6-diaminoheptanedioate. N-Succinyl-LL-2,6-diaminoheptanedioate + 2-Oxoglutarate <=> N-Succinyl-2-L-amino-6-oxoheptanedioate + L-Glutamate (R04475, EC 2.6.1.17). Catalysed by acetylornithine/N-succinyldiaminopimelate aminotransferase: HU731_013150, HU731_024080; N-succinyldiaminopimelate aminotransferase: dapC (HU731_022305).
(7) N-Succinyl-LL-2,6-diaminoheptanedioate <=> LL-2,6-Diaminoheptanedioate. N-Succinyl-LL-2,6-diaminoheptanedioate + H2O <=> Succinate + LL-2,6-Diaminoheptanedioate (R02734, EC 3.5.1.18). Catalysed by succinyl-diaminopimelate desuccinylase: dapE (HU731_022265).
(8) LL-2,6-Diaminoheptanedioate <=> meso-2,6-Diaminoheptanedioate (R02735, EC 5.1.1.7). Catalysed by diaminopimelate epimerase: dapF (HU731_015030).
(9) meso-2,6-Diaminoheptanedioate <=> L-Lysine. meso-2,6-Diaminoheptanedioate <=> L-Lysine + CO2 (R00451, EC 4.1.1.20). Catalysed by diaminopimelate decarboxylase: lysA (HU731_015025).

[Cobalamin biosynthesis, cobyrinate a,c-diamide => cobalamin (module M00122, complete in this genome)]
(1) Cob(II)yrinate a,c diamide <=> Adenosyl cobyrinate a,c diamide. 2 ATP + 2 Cob(II)yrinate a,c diamide + [Reduced NADPH---hemoprotein reductase] <=> 2 Triphosphate + 2 Adenosyl cobyrinate a,c diamide + [Oxidized NADPH---hemoprotein reductase] (R12184, EC 2.5.1.17). Catalysed by cob(I)alamin adenosyltransferase: HU731_009870; cob(I)alamin adenosyltransferase: cobO (HU731_007535).
(2) Adenosyl cobyrinate a,c diamide <=> Adenosyl cobyrinate hexaamide. Adenosyl cobyrinate a,c diamide + 4 L-Glutamine + 4 ATP + 4 H2O <=> Adenosyl cobyrinate hexaamide + 4 L-Glutamate + 4 Orthophosphate + 4 ADP (R05225, EC 6.3.5.10). Catalysed by adenosylcobyric acid synthase: HU731_007510.
(3) Adenosyl cobyrinate hexaamide <=> Adenosyl cobinamide. ATP + Adenosyl cobyrinate hexaamide + (R)-1-Aminopropan-2-ol <=> ADP + Orthophosphate + Adenosyl cobinamide (R07302, EC 6.3.1.10). Catalysed by cobalamin biosynthesis protein CobC: cobD (HU731_007515); adenosylcobinamide-phosphate synthase: cbiB (HU731_007520).
(4) Adenosyl cobinamide <=> Adenosyl cobinamide phosphate. Adenosyl cobinamide + ATP <=> Adenosyl cobinamide phosphate + ADP (R05221, EC 2.7.1.156). Catalysed by adenosylcobinamide kinase / adenosylcobinamide-phosphate guanylyltransferase: cobU (HU731_007505). Alternatively: Adenosyl cobinamide + GTP <=> Adenosyl cobinamide phosphate + GDP (R06558, EC 2.7.1.156). Catalysed by adenosylcobinamide kinase / adenosylcobinamide-phosphate guanylyltransferase: cobU.
  Alternative to steps 3-4: Adenosyl cobyrinate hexaamide <=> Adenosyl cobinamide phosphate. Adenosyl cobyrinate hexaamide + D-1-Aminopropan-2-ol O-phosphate + ATP <=> Adenosyl cobinamide phosphate + ADP + Orthophosphate (R06529, EC 6.3.1.10). Catalysed by cobalamin biosynthesis protein CobC: cobD; adenosylcobinamide-phosphate synthase: cbiB.
(5) Adenosyl cobinamide phosphate <=> Adenosine-GDP-cobinamide. Adenosyl cobinamide phosphate + GTP <=> Adenosine-GDP-cobinamide + Diphosphate (R05222, EC 2.7.7.62). Catalysed by adenosylcobinamide kinase / adenosylcobinamide-phosphate guanylyltransferase: cobU.
(6) New starting compound: Dimethylbenzimidazole <=> N1-(5-Phospho-alpha-D-ribosyl)-5,6-dimethylbenzimidazole. Nicotinate D-ribonucleotide + Dimethylbenzimidazole <=> Nicotinate + N1-(5-Phospho-alpha-D-ribosyl)-5,6-dimethylbenzimidazole + H+ (R04148, EC 2.4.2.21). Catalysed by nicotinate-nucleotide--dimethylbenzimidazole phosphoribosyltransferase: cobT (HU731_007500).
(7) N1-(5-Phospho-alpha-D-ribosyl)-5,6-dimethylbenzimidazole <=> alpha-Ribazole. N1-(5-Phospho-alpha-D-ribosyl)-5,6-dimethylbenzimidazole + H2O <=> alpha-Ribazole + Orthophosphate (R04594, EC 3.1.3.73). Catalysed by alpha-ribazole phosphatase: HU731_007495.
(8) Adenosine-GDP-cobinamide + alpha-Ribazole <=> Cobamide coenzyme. Cobamide coenzyme + GMP <=> Adenosine-GDP-cobinamide + alpha-Ribazole (R05223, EC 2.7.8.26). Catalysed by adenosylcobinamide-GDP ribazoletransferase: HU731_007490.

[Riboflavin biosynthesis, plants and bacteria, GTP => riboflavin/FMN/FAD (module M00125, complete in this genome)]
(1) GTP <=> 2,5-Diamino-6-(5-phospho-D-ribosylamino)pyrimidin-4(3H)-one. GTP + 4 H2O <=> Formate + 2,5-Diamino-6-(5-phospho-D-ribosylamino)pyrimidin-4(3H)-one + 2 Orthophosphate (R00425, EC 3.5.4.25). Catalysed by GTP cyclohydrolase II: ribA (HU731_012435); 3,4-dihydroxy 2-butanone 4-phosphate synthase / GTP cyclohydrolase II: HU731_012460.
(2) 2,5-Diamino-6-(5-phospho-D-ribosylamino)pyrimidin-4(3H)-one <=> 5-Amino-6-(5'-phosphoribosylamino)uracil. 2,5-Diamino-6-(5-phospho-D-ribosylamino)pyrimidin-4(3H)-one + H2O <=> 5-Amino-6-(5'-phosphoribosylamino)uracil + Ammonia (R03459, EC 3.5.4.26). Catalysed by diaminohydroxyphosphoribosylaminopyrimidine deaminase / 5-amino-6-(5-phosphoribosylamino)uracil reductase: ribD (HU731_012470).
(3) 5-Amino-6-(5'-phosphoribosylamino)uracil <=> 5-Amino-6-(5'-phospho-D-ribitylamino)uracil. 5-Amino-6-(5'-phospho-D-ribitylamino)uracil + NADP+ <=> 5-Amino-6-(5'-phosphoribosylamino)uracil + NADPH + H+ (R03458, EC 1.1.1.193). Catalysed by diaminohydroxyphosphoribosylaminopyrimidine deaminase / 5-amino-6-(5-phosphoribosylamino)uracil reductase: ribD.
(4) 5-Amino-6-(5'-phospho-D-ribitylamino)uracil <=> 5-Amino-6-(1-D-ribitylamino)uracil. 5-Amino-6-(5'-phospho-D-ribitylamino)uracil + H2O <=> 5-Amino-6-(1-D-ribitylamino)uracil + Orthophosphate (R07280, EC 3.1.3.104). Catalysed by FMN hydrolase / 5-amino-6-(5-phospho-D-ribitylamino)uracil phosphatase: HU731_015045.
(5) New starting compound: D-Ribulose 5-phosphate <=> L-3,4-Dihydroxybutan-2-one 4-phosphate. D-Ribulose 5-phosphate <=> L-3,4-Dihydroxybutan-2-one 4-phosphate + Formate (R07281, EC 4.1.99.12). Catalysed by 3,4-dihydroxy 2-butanone 4-phosphate synthase / GTP cyclohydrolase II: HU731_012460.
(6) 5-Amino-6-(1-D-ribitylamino)uracil + L-3,4-Dihydroxybutan-2-one 4-phosphate <=> 6,7-Dimethyl-8-(D-ribityl)lumazine. 5-Amino-6-(1-D-ribitylamino)uracil + L-3,4-Dihydroxybutan-2-one 4-phosphate <=> 6,7-Dimethyl-8-(D-ribityl)lumazine + 2 H2O + Orthophosphate (R04457, EC 2.5.1.78). Catalysed by 6,7-dimethyl-8-ribityllumazine synthase: HU731_008930, ribE (HU731_012455).
(7) 6,7-Dimethyl-8-(D-ribityl)lumazine <=> Riboflavin. 2 6,7-Dimethyl-8-(D-ribityl)lumazine <=> Riboflavin + 5-Amino-6-(1-D-ribitylamino)uracil (R00066, EC 2.5.1.9). Catalysed by riboflavin synthase: HU731_012465.
(8) Riboflavin <=> FMN. ATP + Riboflavin <=> ADP + FMN (R00549, EC 2.7.1.26). Catalysed by riboflavin kinase / FMN adenylyltransferase: ribF (HU731_019890).
(9) FMN <=> FAD. ATP + FMN <=> Diphosphate + FAD (R00161, EC 2.7.7.2). Catalysed by riboflavin kinase / FMN adenylyltransferase: ribF.

[Histidine biosynthesis, PRPP => histidine (module M00026, complete in this genome)]
(1) 5-Phospho-alpha-D-ribose 1-diphosphate <=> 1-(5-Phospho-D-ribosyl)-ATP. 1-(5-Phospho-D-ribosyl)-ATP + Diphosphate <=> ATP + 5-Phospho-alpha-D-ribose 1-diphosphate (R01071, EC 2.4.2.17). Catalysed by ATP phosphoribosyltransferase: HU731_020575.
(2) 1-(5-Phospho-D-ribosyl)-ATP <=> Phosphoribosyl-AMP. 1-(5-Phospho-D-ribosyl)-ATP + H2O <=> Phosphoribosyl-AMP + Diphosphate (R04035, EC 3.6.1.31). Catalysed by phosphoribosyl-ATP pyrophosphohydrolase: HU731_017975.
(3) Phosphoribosyl-AMP <=> 5-(5-Phospho-D-ribosylaminoformimino)-1-(5-phosphoribosyl)-imidazole-4-carboxamide. Phosphoribosyl-AMP + H2O <=> 5-(5-Phospho-D-ribosylaminoformimino)-1-(5-phosphoribosyl)-imidazole-4-carboxamide (R04037, EC 3.5.4.19). Catalysed by phosphoribosyl-AMP cyclohydrolase: hisI (HU731_017980).
(4) 5-(5-Phospho-D-ribosylaminoformimino)-1-(5-phosphoribosyl)-imidazole-4-carboxamide <=> N-(5'-Phospho-D-1'-ribulosylformimino)-5-amino-1-(5''-phospho-D-ribosyl)-4-imidazolecarboxamide (R04640, EC 5.3.1.16). Catalysed by phosphoribosylformimino-5-aminoimidazole carboxamide ribotide isomerase: hisA (HU731_017720).
(5) N-(5'-Phospho-D-1'-ribulosylformimino)-5-amino-1-(5''-phospho-D-ribosyl)-4-imidazolecarboxamide <=> D-erythro-1-(Imidazol-4-yl)glycerol 3-phosphate. N-(5'-Phospho-D-1'-ribulosylformimino)-5-amino-1-(5''-phospho-D-ribosyl)-4-imidazolecarboxamide + L-Glutamine <=> D-erythro-1-(Imidazol-4-yl)glycerol 3-phosphate + 1-(5'-Phosphoribosyl)-5-amino-4-imidazolecarboxamide + L-Glutamate (R04558, EC 4.3.2.10). Catalysed by imidazole glycerol-phosphate synthase subunit HisF: hisF (HU731_017725); imidazole glycerol-phosphate synthase subunit HisH: hisH (HU731_017710).
(6) D-erythro-1-(Imidazol-4-yl)glycerol 3-phosphate <=> 3-(Imidazol-4-yl)-2-oxopropyl phosphate. D-erythro-1-(Imidazol-4-yl)glycerol 3-phosphate <=> 3-(Imidazol-4-yl)-2-oxopropyl phosphate + H2O (R03457, EC 4.2.1.19). Catalysed by imidazoleglycerol-phosphate dehydratase: hisB (HU731_017705).
(7) 3-(Imidazol-4-yl)-2-oxopropyl phosphate <=> L-Histidinol phosphate. L-Histidinol phosphate + 2-Oxoglutarate <=> 3-(Imidazol-4-yl)-2-oxopropyl phosphate + L-Glutamate (R03243, EC 2.6.1.9). Catalysed by histidinol-phosphate aminotransferase: HU731_010820, hisC (HU731_020585), hisC (HU731_024185).
(8) L-Histidinol phosphate <=> L-Histidinol. Reaction R03013.
(9) L-Histidinol <=> L-Histidinal. L-Histidinol + NAD+ <=> L-Histidinal + NADH + H+ (R03012, EC 1.1.1.23). Catalysed by histidinol dehydrogenase: hisD (HU731_020580).
(10) L-Histidinal <=> L-Histidine. L-Histidinal + H2O + NAD+ <=> L-Histidine + NADH + H+ (R01163, EC 1.1.1.23). Catalysed by histidinol dehydrogenase: hisD.

[Leucine degradation, leucine => acetoacetate + acetyl-CoA (module M00036, complete in this genome)]
(1) L-Leucine <=> 4-Methyl-2-oxopentanoate. L-Leucine + 2-Oxoglutarate <=> 4-Methyl-2-oxopentanoate + L-Glutamate (R01090, EC 2.6.1.42). Catalysed by branched-chain amino acid aminotransferase: HU731_005130.
(2) 4-Methyl-2-oxopentanoate + Enzyme N6-(lipoyl)lysine => [Dihydrolipoyllysine-residue (2-methylpropanoyl)transferase] S-(3-methylbutanoyl)dihydrolipoyllysine. 4-Methyl-2-oxopentanoate + Thiamin diphosphate <=> 3-Methyl-1-hydroxybutyl-ThPP + CO2 (R07601, EC 1.2.4.4). Catalysed by 2-oxoisovalerate dehydrogenase E1 component subunit alpha: HU731_005110; 2-oxoisovalerate dehydrogenase E1 component subunit beta: HU731_005115. Then: 3-Methyl-1-hydroxybutyl-ThPP + Enzyme N6-(lipoyl)lysine <=> [Dihydrolipoyllysine-residue (2-methylpropanoyl)transferase] S-(3-methylbutanoyl)dihydrolipoyllysine + Thiamin diphosphate (R07602, EC 1.2.4.4). Catalysed by 2-oxoisovalerate dehydrogenase E1 component subunit alpha: HU731_005110; 2-oxoisovalerate dehydrogenase E1 component subunit beta: HU731_005115.
(3) [Dihydrolipoyllysine-residue (2-methylpropanoyl)transferase] S-(3-methylbutanoyl)dihydrolipoyllysine <=> 3-Methylbutanoyl-CoA + Enzyme N6-(dihydrolipoyl)lysine. 3-Methylbutanoyl-CoA + Enzyme N6-(dihydrolipoyl)lysine <=> CoA + [Dihydrolipoyllysine-residue (2-methylpropanoyl)transferase] S-(3-methylbutanoyl)dihydrolipoyllysine (R04097, EC 2.3.1.168). Catalysed by 2-oxoisovalerate dehydrogenase E2 component (dihydrolipoyl transacylase): HU731_005120.
(4) Enzyme N6-(dihydrolipoyl)lysine <=> Enzyme N6-(lipoyl)lysine. Reaction R07618 (lpdA), as in step 6 of module M00009.
(5) From the product of step 3: 3-Methylbutanoyl-CoA <=> 3-Methylcrotonyl-CoA. 3-Methylbutanoyl-CoA + FAD <=> 3-Methylcrotonyl-CoA + FADH2 (R04095, EC 1.3.8.4, 1.3.8.7). Catalysed by acyl-CoA dehydrogenase: HU731_001140, HU731_004700, HU731_007940; isovaleryl-CoA dehydrogenase: HU731_004730.
(6) 3-Methylcrotonyl-CoA <=> 3-Methylglutaconyl-CoA. ATP + 3-Methylcrotonyl-CoA + HCO3- <=> ADP + Orthophosphate + 3-Methylglutaconyl-CoA (R04138, EC 6.4.1.4). Catalysed by 3-methylcrotonyl-CoA carboxylase alpha subunit: HU731_004745; 3-methylcrotonyl-CoA carboxylase beta subunit: HU731_004735.
(7) 3-Methylglutaconyl-CoA <=> (S)-3-Hydroxy-3-methylglutaryl-CoA. (S)-3-Hydroxy-3-methylglutaryl-CoA <=> 3-Methylglutaconyl-CoA + H2O (R02085, EC 4.2.1.18). Catalysed by methylglutaconyl-CoA hydratase: HU731_004740.
(8) (S)-3-Hydroxy-3-methylglutaryl-CoA <=> Acetoacetate. (S)-3-Hydroxy-3-methylglutaryl-CoA <=> Acetyl-CoA + Acetoacetate (R01360, EC 4.1.3.4). Catalysed by hydroxymethylglutaryl-CoA lyase: HU731_004715.

[Ubiquinone biosynthesis, prokaryotes, chorismate (+ polyprenyl-PP) => ubiquinol (module M00117, complete in this genome)]
(1) Chorismate <=> 4-Hydroxybenzoate. 4-Hydroxybenzoate + Pyruvate <=> Chorismate (R01302, EC 4.1.3.40). Catalysed by chorismate lyase: HU731_015485.
(2) 4-Hydroxybenzoate + all-trans-Polyprenyl diphosphate <=> 4-Hydroxy-3-polyprenylbenzoate. all-trans-Polyprenyl diphosphate + 4-Hydroxybenzoate <=> 4-Hydroxy-3-polyprenylbenzoate + Diphosphate (R05000, EC 2.5.1.39). Catalysed by 4-hydroxybenzoate polyprenyltransferase: ubiA (HU731_015490).
(3) 4-Hydroxy-3-polyprenylbenzoate <=> 2-Polyprenylphenol. 2-Polyprenylphenol + CO2 <=> 4-Hydroxy-3-polyprenylbenzoate (R04985, EC 4.1.1.98). Catalysed by 4-hydroxy-3-polyprenylbenzoate decarboxylase: ubiD (HU731_014815); flavin prenyltransferase: ubiX (HU731_012255).
(4) 2-Polyprenylphenol <=> 2-Polyprenyl-6-hydroxyphenol. 2-Polyprenylphenol + NADPH + H+ + Oxygen <=> 2-Polyprenyl-6-hydroxyphenol + NADP+ + H2O (R08768, EC 1.14.13.240). Catalysed by 2-polyprenylphenol 6-hydroxylase: HU731_014735.
(5) 2-Polyprenyl-6-hydroxyphenol <=> 2-Polyprenyl-6-methoxyphenol. 2-Polyprenyl-6-hydroxyphenol + S-Adenosyl-L-methionine <=> 2-Polyprenyl-6-methoxyphenol + S-Adenosyl-L-homocysteine (R08769, EC 2.1.1.222). Catalysed by 2-polyprenyl-6-hydroxyphenyl methylase / 3-demethylubiquinone-9 3-methyltransferase: ubiG (HU731_024155).
(6) 2-Polyprenyl-6-methoxyphenol <=> 2-Methoxy-6-all-trans-polyprenyl-1,4-benzoquinol. 2-Polyprenyl-6-methoxyphenol + Oxygen <=> 2-Methoxy-6-all-trans-polyprenyl-1,4-benzoquinol + H2O (R12658, EC 1.14.13.-). Catalysed by 2-octaprenyl-6-methoxyphenol hydroxylase: ubiH (HU731_014740).
(7) 2-Methoxy-6-all-trans-polyprenyl-1,4-benzoquinol <=> 5-Methoxy-2-methyl-3-(all-trans-polyprenyl)benzene-1,4-diol. S-Adenosyl-L-methionine + 2-Methoxy-6-all-trans-polyprenyl-1,4-benzoquinol <=> S-Adenosyl-L-homocysteine + 5-Methoxy-2-methyl-3-(all-trans-polyprenyl)benzene-1,4-diol (R09737, EC 2.1.1.201). Catalysed by demethylmenaquinone methyltransferase / 2-methoxy-6-polyprenyl-1,4-benzoquinol methylase: ubiE (HU731_017995).
(8) 5-Methoxy-2-methyl-3-(all-trans-polyprenyl)benzene-1,4-diol <=> 3-Demethylubiquinol. 5-Methoxy-2-methyl-3-(all-trans-polyprenyl)benzene-1,4-diol + Reduced acceptor + Oxygen <=> 3-Demethylubiquinol + Acceptor + H2O (R12067, EC 1.14.99.60). Catalysed by 3-demethoxyubiquinol 3-hydroxylase: coq7 (HU731_012915).
(9) 3-Demethylubiquinol <=> Ubiquinol. S-Adenosyl-L-methionine + 3-Demethylubiquinol <=> S-Adenosyl-L-homocysteine + Ubiquinol (R12657, EC 2.1.1.64). Catalysed by 2-polyprenyl-6-hydroxyphenyl methylase / 3-demethylubiquinone-9 3-methyltransferase: ubiG.

[Methylcitrate cycle (module M00982, complete in this genome)]
(1) Oxaloacetate + Propanoyl-CoA <=> 2-Methylcitrate. 2-Methylcitrate + CoA <=> Propanoyl-CoA + Oxaloacetate + H2O (R00931, EC 2.3.3.5). Catalysed by 2-methylcitrate synthase: prpC.
(2) 2-Methylcitrate <=> 2-Methyl-trans-aconitate. 2-Methylcitrate <=> 2-Methyl-trans-aconitate + H2O (R11263, EC 4.2.1.117). Catalysed by 2-methylcitrate dehydratase (2-methyl-trans-aconitate forming): acnD (HU731_008225).
(3) 2-Methyl-trans-aconitate <=> (Z)-But-2-ene-1,2,3-tricarboxylate (R11264, EC 5.3.3.-). Catalysed by 2-methylaconitate isomerase: prpF (HU731_008220).
  Alternative to steps 2-3: 2-Methylcitrate <=> (Z)-But-2-ene-1,2,3-tricarboxylate. 2-Methylcitrate <=> (Z)-But-2-ene-1,2,3-tricarboxylate + H2O (R04424, EC 4.2.1.79). Catalysed by 2-methylcitrate dehydratase: prpD (HU731_008215).
(4) (Z)-But-2-ene-1,2,3-tricarboxylate <=> (2S,3R)-3-Hydroxybutane-1,2,3-tricarboxylate. (2S,3R)-3-Hydroxybutane-1,2,3-tricarboxylate <=> (Z)-But-2-ene-1,2,3-tricarboxylate + H2O (R04425, EC 4.2.1.99). Catalysed by aconitate hydratase 2 / 2-methylisocitrate dehydratase: acnB; aconitate hydratase A / 2-methylisocitrate dehydratase: acnA.
(5) (2S,3R)-3-Hydroxybutane-1,2,3-tricarboxylate <=> Succinate. (2S,3R)-3-Hydroxybutane-1,2,3-tricarboxylate <=> Pyruvate + Succinate (R00409, EC 4.1.3.30). Catalysed by isocitrate/methylisocitrate lyase: aceA (HU731_004425); methylisocitrate lyase: prpB (HU731_008235).
(6) Succinate <=> Fumarate. Reaction R02164 (sdhA, HU731_024945, sdhC, sdhD), as in step 8 of module M00009.
(7) Fumarate <=> (S)-Malate. Reaction R01082 (HU731_009985, HU731_006655, HU731_020470), as in step 9 of module M00009.
(8) (S)-Malate <=> Oxaloacetate. Reaction R00361 (mqo), as in step 10 of module M00009.

[Deoxyribonucleotide biosynthesis, ADP/GDP/CDP/UDP => dATP/dGTP/dCTP/dUTP (module M00053, complete in this genome)]
(1) ADP <=> dADP. dADP + Thioredoxin disulfide + H2O <=> Thioredoxin + ADP (R02017, EC 1.17.4.1). Catalysed by ribonucleoside-diphosphate reductase alpha chain: HU731_008735; ribonucleoside-diphosphate reductase beta chain: HU731_002795, HU731_009015.
(2) dADP <=> dATP. ATP + dADP <=> ADP + dATP (R01137, EC 2.7.4.6). Catalysed by nucleoside-diphosphate kinase: ndk (HU731_010550).
(3) New starting compound: GDP <=> dGDP. dGDP + Thioredoxin disulfide + H2O <=> GDP + Thioredoxin (R02019, EC 1.17.4.1). Catalysed by ribonucleoside-diphosphate reductase alpha chain: HU731_008735; ribonucleoside-diphosphate reductase beta chain: HU731_002795, HU731_009015.
(4) dGDP <=> dGTP. ATP + dGDP <=> ADP + dGTP (R01857, EC 2.7.4.6). Catalysed by nucleoside-diphosphate kinase: ndk.
(5) New starting compound: CDP <=> dCDP. dCDP + Thioredoxin disulfide + H2O <=> Thioredoxin + CDP (R02024, EC 1.17.4.1). Catalysed by ribonucleoside-diphosphate reductase alpha chain: HU731_008735; ribonucleoside-diphosphate reductase beta chain: HU731_002795, HU731_009015.
(6) dCDP <=> dCTP. ATP + dCDP <=> ADP + dCTP (R02326, EC 2.7.4.6). Catalysed by nucleoside-diphosphate kinase: ndk.
(7) New starting compound: UDP <=> dUDP. dUDP + Thioredoxin disulfide + H2O <=> Thioredoxin + UDP (R02018, EC 1.17.4.1). Catalysed by ribonucleoside-diphosphate reductase alpha chain: HU731_008735; ribonucleoside-diphosphate reductase beta chain: HU731_002795, HU731_009015.
(8) dUDP <=> dUTP. ATP + dUDP <=> ADP + dUTP (R02331, EC 2.7.4.6). Catalysed by nucleoside-diphosphate kinase: ndk.

[Gluconeogenesis, oxaloacetate => fructose-6P (module M00003, complete in this genome)]
(1) Oxaloacetate <=> Phosphoenolpyruvate. ATP + Oxaloacetate <=> ADP + Phosphoenolpyruvate + CO2 (R00341, EC 4.1.1.49). Catalysed by phosphoenolpyruvate carboxykinase (ATP): HU731_017435.
(2) Phosphoenolpyruvate <=> 2-Phospho-D-glycerate. 2-Phospho-D-glycerate <=> Phosphoenolpyruvate + H2O (R00658, EC 4.2.1.11). Catalysed by enolase 1/2/3: eno (HU731_022420).
(3) 2-Phospho-D-glycerate <=> 3-Phospho-D-glycerate (R01518, EC 5.4.2.12). Catalysed by 2,3-bisphosphoglycerate-independent phosphoglycerate mutase: gpmI (HU731_017750).
(4) 3-Phospho-D-glycerate <=> 3-Phospho-D-glyceroyl phosphate. ATP + 3-Phospho-D-glycerate <=> ADP + 3-Phospho-D-glyceroyl phosphate (R01512, EC 2.7.2.3). Catalysed by phosphoglycerate kinase: HU731_013630.
(5) 3-Phospho-D-glyceroyl phosphate <=> D-Glyceraldehyde 3-phosphate. D-Glyceraldehyde 3-phosphate + Orthophosphate + NAD+ <=> 3-Phospho-D-glyceroyl phosphate + NADH + H+ (R01061, EC 1.2.1.12). Catalysed by glyceraldehyde 3-phosphate dehydrogenase (phosphorylating): gap (HU731_010050), HU731_023640.
(6) D-Glyceraldehyde 3-phosphate <=> Glycerone phosphate (R01015, EC 5.3.1.1). Catalysed by triosephosphate isomerase (TIM): tpiA (HU731_011475).
(7) Glycerone phosphate + D-Glyceraldehyde 3-phosphate <=> D-Fructose 1,6-bisphosphate. D-Fructose 1,6-bisphosphate <=> Glycerone phosphate + D-Glyceraldehyde 3-phosphate (R01068, EC 4.1.2.13). Catalysed by fructose-bisphosphate aldolase, class II: fba (HU731_013615).
(8) D-Fructose 1,6-bisphosphate <=> D-Fructose 6-phosphate. D-Fructose 1,6-bisphosphate + H2O <=> D-Fructose 6-phosphate + Orthophosphate (R00762, EC 3.1.3.11). Catalysed by fructose-1,6-bisphosphatase I: HU731_017820.

[Lysine degradation, bacteria, L-lysine => glutarate => succinate/acetyl-CoA (module M00957, complete in this genome)]
(1) L-Lysine <=> 5-Aminopentanamide. L-Lysine + Oxygen <=> 5-Aminopentanamide + CO2 + H2O (R00449, EC 1.13.12.2). Catalysed by lysine 2-monooxygenase: HU731_013105.
(2) 5-Aminopentanamide <=> 5-Aminopentanoate. 5-Aminopentanamide + H2O <=> 5-Aminopentanoate + Ammonia (R02273, EC 3.5.1.30). Catalysed by 5-aminopentanamidase: HU731_013110.
(3) 5-Aminopentanoate <=> 5-Oxopentanoate. 5-Aminopentanoate + 2-Oxoglutarate <=> 5-Oxopentanoate + L-Glutamate (R02274, EC 2.6.1.48). Catalysed by 4-aminobutyrate aminotransferase / (S)-3-amino-2-methylpropionate transaminase / 5-aminovalerate transaminase: HU731_021680; 5-aminovalerate/4-aminobutyrate aminotransferase: gabT (HU731_017065).
(4) 5-Oxopentanoate <=> Glutarate. 5-Oxopentanoate + NAD+ + H2O <=> Glutarate + NADH + H+ (R02401, EC 1.2.1.20). Catalysed by succinate-semialdehyde dehydrogenase / glutarate-semialdehyde dehydrogenase: gabD (HU731_017060).
(5) Glutarate + 2-Oxoglutarate <=> (S)-2-Hydroxyglutarate + Succinate. Reaction R12216.
(6) (S)-2-Hydroxyglutarate <=> 2-Oxoglutarate. Reaction R12217.
(7) From the product of step 4: Glutarate <=> Glutaryl-CoA. Reaction R13035.
(8) Glutaryl-CoA <=> Crotonoyl-CoA. Glutaryl-CoA + Electron-transferring flavoprotein <=> Crotonoyl-CoA + Reduced electron-transferring flavoprotein + CO2 (R02488, EC 1.3.8.6). Catalysed by glutaryl-CoA dehydrogenase: HU731_016635.
(9) Crotonoyl-CoA <=> (S)-3-Hydroxybutanoyl-CoA. Reaction R03026 (HU731_001535, HU731_008410, fadB), as in step 26 of module M00087.
(10) (S)-3-Hydroxybutanoyl-CoA <=> Acetoacetyl-CoA. Reaction R01975 (HU731_008410, fadB), as in step 27 of module M00087.
(11) Acetoacetyl-CoA <=> Acetyl-CoA. Reaction R00238 (HU731_000905, HU731_001525, HU731_008415, HU731_019275, HU731_027395, HU731_027540, HU731_006665, fadA), as in step 28 of module M00087.

[PreQ1 biosynthesis, GTP => 7-Aminomethyl-7-deazaguanine (module M00988, complete in this genome)]
(1) GTP <=> Formamidopyrimidine nucleoside triphosphate. Reaction R00428 (folE, HU731_015865), as in step 1 of module M00126.
(2) Formamidopyrimidine nucleoside triphosphate <=> 2,5-Diaminopyrimidine nucleoside triphosphate. Reaction R05046 (folE, HU731_015865), as in step 2 of module M00126.
(3) 2,5-Diaminopyrimidine nucleoside triphosphate <=> 2,5-Diamino-6-(5'-triphosphoryl-3',4'-trihydroxy-2'-oxopentyl)-amino-4-oxopyrimidine. Reaction R05048 (folE, HU731_015865), as in step 3 of module M00126.
(4) 2,5-Diamino-6-(5'-triphosphoryl-3',4'-trihydroxy-2'-oxopentyl)-amino-4-oxopyrimidine <=> 7,8-Dihydroneopterin 3'-triphosphate. Reaction R04639 (folE, HU731_015865), as in step 4 of module M00126.
(5) 7,8-Dihydroneopterin 3'-triphosphate <=> 6-Carboxy-5,6,7,8-tetrahydropterin. 7,8-Dihydroneopterin 3'-triphosphate + H2O <=> 6-Carboxy-5,6,7,8-tetrahydropterin + Acetaldehyde + Triphosphate (R09959, EC 4.1.2.50). Catalysed by 6-pyruvoyltetrahydropterin/6-carboxytetrahydropterin synthase: queD (HU731_025830).
(6) 6-Carboxy-5,6,7,8-tetrahydropterin <=> 7-Carboxy-7-carbaguanine. 6-Carboxy-5,6,7,8-tetrahydropterin <=> 7-Carboxy-7-carbaguanine + Ammonia (R10002, EC 4.3.99.3). Catalysed by 7-carboxy-7-deazaguanine synthase: queE (HU731_009750).
(7) 7-Carboxy-7-carbaguanine <=> 7-Cyano-7-carbaguanine. 2 ATP + Ammonia + 7-Carboxy-7-carbaguanine <=> 2 AMP + 2 Diphosphate + 7-Cyano-7-carbaguanine (R09978, EC 6.3.4.20). Catalysed by 7-cyano-7-deazaguanine synthase: queC (HU731_010835).
(8) 7-Cyano-7-carbaguanine <=> 7-Aminomethyl-7-carbaguanine. 7-Aminomethyl-7-carbaguanine + 2 NADP+ <=> 7-Cyano-7-carbaguanine + 2 NADPH + 2 H+ (R07605, EC 1.7.1.13). Catalysed by 7-cyano-7-deazaguanine reductase: queF (HU731_023695).
